Cardiolipin Biosynthesis CL(14:0/18:1(9Z)/16:0/18:2(9Z,12Z)) (PW202573)

Organism: Homo sapiens
Category: Metabolic

Description:
Cardiolipin (CL) is an important component of the inner mitochondrial membrane where it constitutes about 20% of the total lipid composition. It is essential for the optimal function of numerous enzymes that are involved in mitochondrial energy metabolism (Wikipedia). Cardiolipin biosynthesis occurs mainly in the mitochondria, but there also exists an alternative synthesis route for CDP-diacylglycerol that takes place in the endoplasmic reticulum. This second route may supplement this pathway. All membrane-localized enzymes are coloured dark green in the image. First, dihydroxyacetone phosphate (or glycerone phosphate) from glycolysis is used by the cytosolic enzyme glycerol-3-phosphate dehydrogenase [NAD(+)] to synthesize sn-glycerol 3-phosphate. Second, the mitochondrial outer membrane enzyme glycerol-3-phosphate acyltransferase esterifies an acyl-group to the sn-1 position of sn-glycerol 3-phosphate to form 1-acyl-sn-glycerol 3-phosphate (lysophosphatidic acid or LPA). Third, the enzyme 1-acyl-sn-glycerol-3-phosphate acyltransferase converts LPA into phosphatidic acid (PA or 1,2-diacyl-sn-glycerol 3-phosphate) by esterifying an acyl-group to the sn-2 position of the glycerol backbone. PA is then transferred to the inner mitochondrial membrane to continue cardiolipin synthesis. Fourth, magnesium-dependent phosphatidate cytidylyltransferase catalyzes the conversion of PA into CDP-diacylglycerol. Fifth, CDP-diacylglycerol--glycerol-3-phosphate 3-phosphatidyltransferase synthesizes phosphatidylglycerophosphate (PGP). Sixth, phosphatidylglycerophosphatase and protein-tyrosine phosphatase dephosphorylates PGP to form phosphatidylglycerol (PG). Last, cardiolipin synthase catalyzes the synthesis of cardiolipin by transferring a phosphatidyl group from a second CDP-diacylglycerol to PG. It requires a divalent metal cation cofactor.

Proteins:
Glycerol-3-phosphate dehydrogenase [NAD(+)], cytoplasmic (GPD1, P21695); 1-Acyl-sn-glycerol-3-phosphate acyltransferase epsilon (AGPAT5, Q9NUQ2); Phosphatidate cytidylyltransferase 2 (CDS2, O95674); CDP-diacylglycerol--glycerol-3-phosphate 3-phosphatidyltransferase, mitochondrial (PGS1, Q32NB8); Phosphatidylglycerophosphatase and protein-tyrosine phosphatase 1 (PTPMT1, Q8WUK0); Cardiolipin synthase (CRLS1, Q9UJA2); Glycerol-3-phosphate acyltransferase

Genes in the diagram:
GPAM

Metabolites:
CDP-DG(14:0/18:1(9Z)); CDP-DG(16:0/18:2(9Z,12Z)); Coenzyme A; Cytidine monophosphate; Cytidine triphosphate; Dihydroxyacetone phosphate; Glycerol 3-phosphate; Hydrogen Ion; LysoPA(14:0/0:0); NAD; NADH; Oleoyl-CoA; PA(14:0/18:1(9Z)); PG(16:0/16:0); PGP(14:0/18:1(9Z)); Phosphate; Pyrophosphate; Tetradecanoyl-CoA ; Water

Reactions among these elements:
1. Dihydroxyacetone phosphate + NADH => Glycerol 3-phosphate + NAD; catalysed by Glycerol-3-phosphate dehydrogenase [NAD(+)], cytoplasmic (GPD1)
2. CDP-DG(14:0/18:1(9Z)) + Glycerol 3-phosphate => PGP(14:0/18:1(9Z)) + Cytidine monophosphate; catalysed by CDP-diacylglycerol--glycerol-3-phosphate 3-phosphatidyltransferase, mitochondrial
3. Tetradecanoyl-CoA  + Glycerol 3-phosphate => Coenzyme A + LysoPA(14:0/0:0); catalysed by Glycerol-3-phosphate acyltransferase (GPAM), glycerol-3-phosphate acyltransferase
4. LysoPA(14:0/0:0) + Oleoyl-CoA => Coenzyme A + PA(14:0/18:1(9Z)); catalysed by 1-Acyl-sn-glycerol-3-phosphate acyltransferase epsilon

References:
PMID 16678169, PMID 21173190, PMID 22409430, PMID 18238778, PMID 16460752